Drug metabolism - other enzymes in Paenibacillus sanguinis 2301083 = DSM 16941
Subsystem of 1122925.3 (emmamglass/ProbioticsAndWomensHealth), a genome-scale metabolic model of Paenibacillus sanguinis 2301083 = DSM 16941. It holds 8 reactions and 11 genes.
The model file names no subsystems; reactions are grouped by the subsystem or pathway that their identifiers have in BiGG, VMH, KEGG or MetaCyc, so a group may be only a fragment of its pathway.
Gene identifiers with a prefix, such as pbd:PBOR_27455, appear to be sequence matches in KEGG and can belong to other species.

- 5'-Deoxy-5-fluorocytidine + H2O + H+ ⇌ Doxifluridine + NH3 in the cytosol. 5'-deoxy-5-fluorocytidine aminohydrolase (EC 3.5.4.5), encoded by pbd:PBOR_27455 or dau:Daud_2046.
- Floxuridine + ATP ⇌ 5-Fluorodeoxyuridine monophosphate + ADP + H+ in the cytosol. ATP:5-fluorodeoxyuridine 5'-phosphotransferase (EC 2.7.1.21), encoded by plut:EI981_04135.
- 5-Fluorouridine + ATP ⇌ 5-Fluorouridine monophosphate + ADP + H+ in the cytosol. ATP:5-fluorouridine 5'-phosphotransferase (EC 2.7.1.48), encoded by pyg:AWM70_17890.
- 6-Methylmercaptopurine + PRPP ⇌ 6-Methylthioinosine-5'-monophosphate + PPi + H+ in the cytosol. 6-Methylthiopurine 5'-Monophosphate Ribonucleotide:Diphosphate Phospho-D-Ribosyltransferase (EC 2.4.2.8), encoded by plut:EI981_00300.
- Mercaptopurine + PRPP ⇌ 6-Thioinosine 5'-monophosphate + PPi + H+ in the cytosol. 6-Thioinosine 5'-Monophosphate:Diphosphate Phospho-D-Ribosyltransferase (EC 2.4.2.8), encoded by plut:EI981_00300.
- 6-Thioinosine 5'-monophosphate + H2O + NAD ⇌ 6-Thioxanthine 5'-monophosphate + NADH + H+ in the cytosol. 6-thioinosine 5'-monophosphate:NAD+ oxidoreductase (EC 1.1.1.205), encoded by mvu:Metvu_1243 or plen:EIM92_04250 or alq:C7Y71_003420 or mka:MK1600.
- H2O + ATP + L-Glutamine + 6-Thioxanthine 5'-monophosphate ⇌ 6-Thioguanosine monophosphate + PPi + AMP + L-Glutamate + 3 H+ in the cytosol. 6-Thioxanthine 5'-Monophosphate:L-Glutamine Amido-Ligase (Amp-Forming) (EC 6.3.5.2), encoded by plen:EIM92_00190 or asip:AQUSIP_23170.
- Thioguanine + PRPP ⇌ PPi + H+ + 6-Thioguanosine monophosphate in the cytosol. 6-Thioguanosine Monophosphate:Diphosphate Phospho-D-Ribosyltransferase (EC 2.4.2.8), encoded by plut:EI981_00300.